Pathway: Metabolic pathways - Streptomyces tuirus (part 1 of 9)
KEGG pathway stui01100
Organism: Streptomyces tuirus (Prokaryotes > Bacteria > Actinomycetota > Streptomyces)
Genes are placed on KEGG's reference pathway by orthology. The organism may not use every step.
Class: Pathway map

[beta-Oxidation (module M00087, complete in this genome)]
Step 1: Palmitoyl-CoA <=> trans-Hexadec-2-enoyl-CoA. Palmitoyl-CoA + FAD <=> trans-Hexadec-2-enoyl-CoA + FADH2 (R01279, EC 1.3.8.7, 1.3.8.8). Catalysed by acyl-CoA dehydrogenase: GCM10017668_12700, acd (GCM10017668_64040); long-chain-acyl-CoA dehydrogenase: GCM10017668_24950.
Step 2: trans-Hexadec-2-enoyl-CoA <=> (S)-3-Hydroxyhexadecanoyl-CoA. (S)-3-Hydroxyhexadecanoyl-CoA <=> trans-Hexadec-2-enoyl-CoA + H2O (R04738, EC 4.2.1.17). Catalysed by enoyl-CoA hydratase: GCM10017668_49640; 3-hydroxyacyl-CoA dehydrogenase / enoyl-CoA hydratase / 3-hydroxybutyryl-CoA epimerase: GCM10017668_60880.
Step 3: (S)-3-Hydroxyhexadecanoyl-CoA <=> 3-Oxopalmitoyl-CoA. (S)-3-Hydroxyhexadecanoyl-CoA + NAD+ <=> 3-Oxopalmitoyl-CoA + NADH + H+ (R04737, EC 1.1.1.35). Catalysed by 3-hydroxyacyl-CoA dehydrogenase / enoyl-CoA hydratase / 3-hydroxybutyryl-CoA epimerase: GCM10017668_60880.
Step 4: 3-Oxopalmitoyl-CoA <=> Tetradecanoyl-CoA + Acetyl-CoA. Tetradecanoyl-CoA + Acetyl-CoA <=> CoA + 3-Oxopalmitoyl-CoA (R03991, EC 2.3.1.16). Catalysed by acetyl-CoA acyltransferase: atoB (GCM10017668_16610), fadA5 (GCM10017668_19750), GCM10017668_09040, GCM10017668_55160.
Step 5: Tetradecanoyl-CoA <=> trans-Tetradec-2-enoyl-CoA. Tetradecanoyl-CoA + FAD <=> trans-Tetradec-2-enoyl-CoA + FADH2 (R03990, EC 1.3.8.7, 1.3.8.8). Catalysed by acyl-CoA dehydrogenase: GCM10017668_12700, acd; long-chain-acyl-CoA dehydrogenase: GCM10017668_24950.
Step 6: trans-Tetradec-2-enoyl-CoA <=> (S)-3-Hydroxytetradecanoyl-CoA. (S)-3-Hydroxytetradecanoyl-CoA <=> trans-Tetradec-2-enoyl-CoA + H2O (R04740, EC 4.2.1.17). Catalysed by enoyl-CoA hydratase: GCM10017668_49640; 3-hydroxyacyl-CoA dehydrogenase / enoyl-CoA hydratase / 3-hydroxybutyryl-CoA epimerase: GCM10017668_60880.
Step 7: (S)-3-Hydroxytetradecanoyl-CoA <=> 3-Oxotetradecanoyl-CoA. (S)-3-Hydroxytetradecanoyl-CoA + NAD+ <=> 3-Oxotetradecanoyl-CoA + NADH (R04739, EC 1.1.1.35). Catalysed by 3-hydroxyacyl-CoA dehydrogenase / enoyl-CoA hydratase / 3-hydroxybutyryl-CoA epimerase: GCM10017668_60880.
Step 8: 3-Oxotetradecanoyl-CoA <=> Lauroyl-CoA + Acetyl-CoA. Lauroyl-CoA + Acetyl-CoA <=> CoA + 3-Oxotetradecanoyl-CoA (R03858, EC 2.3.1.16). Catalysed by acetyl-CoA acyltransferase: atoB, fadA5, GCM10017668_09040, GCM10017668_55160.
Step 9: Lauroyl-CoA <=> 2-trans-Dodecenoyl-CoA. Lauroyl-CoA + FAD <=> 2-trans-Dodecenoyl-CoA + FADH2 (R03857, EC 1.3.8.7, 1.3.8.8). Catalysed by acyl-CoA dehydrogenase: GCM10017668_12700, acd; long-chain-acyl-CoA dehydrogenase: GCM10017668_24950.
Step 10: 2-trans-Dodecenoyl-CoA <=> (S)-3-Hydroxydodecanoyl-CoA. (S)-3-Hydroxydodecanoyl-CoA <=> 2-trans-Dodecenoyl-CoA + H2O (R04170, EC 4.2.1.17). Catalysed by enoyl-CoA hydratase: GCM10017668_49640; 3-hydroxyacyl-CoA dehydrogenase / enoyl-CoA hydratase / 3-hydroxybutyryl-CoA epimerase: GCM10017668_60880.
Step 11: (S)-3-Hydroxydodecanoyl-CoA <=> 3-Oxododecanoyl-CoA. (S)-3-Hydroxydodecanoyl-CoA + NAD+ <=> 3-Oxododecanoyl-CoA + NADH + H+ (R04741, EC 1.1.1.35). Catalysed by 3-hydroxyacyl-CoA dehydrogenase / enoyl-CoA hydratase / 3-hydroxybutyryl-CoA epimerase: GCM10017668_60880.
Step 12: 3-Oxododecanoyl-CoA <=> Decanoyl-CoA + Acetyl-CoA. Decanoyl-CoA + Acetyl-CoA <=> CoA + 3-Oxododecanoyl-CoA (R04742, EC 2.3.1.16). Catalysed by acetyl-CoA acyltransferase: atoB, fadA5, GCM10017668_09040, GCM10017668_55160.
Step 13: Decanoyl-CoA <=> trans-Dec-2-enoyl-CoA. Decanoyl-CoA + FAD <=> trans-Dec-2-enoyl-CoA + FADH2 (R04754, EC 1.3.8.7, 1.3.8.8). Catalysed by acyl-CoA dehydrogenase: GCM10017668_12700, acd; long-chain-acyl-CoA dehydrogenase: GCM10017668_24950.
Step 14: trans-Dec-2-enoyl-CoA <=> (S)-Hydroxydecanoyl-CoA. (S)-Hydroxydecanoyl-CoA <=> trans-Dec-2-enoyl-CoA + H2O (R04744, EC 4.2.1.17). Catalysed by enoyl-CoA hydratase: GCM10017668_49640; 3-hydroxyacyl-CoA dehydrogenase / enoyl-CoA hydratase / 3-hydroxybutyryl-CoA epimerase: GCM10017668_60880.
Step 15: (S)-Hydroxydecanoyl-CoA <=> 3-Oxodecanoyl-CoA. Reaction R04743. No gene is listed for this step.
Step 16: 3-Oxodecanoyl-CoA <=> Octanoyl-CoA + Acetyl-CoA. Octanoyl-CoA + Acetyl-CoA <=> CoA + 3-Oxodecanoyl-CoA (R03778, EC 2.3.1.16). Catalysed by acetyl-CoA acyltransferase: atoB, fadA5, GCM10017668_09040, GCM10017668_55160.
Step 17: Octanoyl-CoA <=> trans-Oct-2-enoyl-CoA. Octanoyl-CoA + FAD <=> trans-Oct-2-enoyl-CoA + FADH2 (R03777, EC 1.3.8.7, 1.3.8.8). Catalysed by acyl-CoA dehydrogenase: GCM10017668_12700, acd; long-chain-acyl-CoA dehydrogenase: GCM10017668_24950.
Step 18: trans-Oct-2-enoyl-CoA <=> (S)-3-Hydroxyoctanoyl-CoA. (S)-3-Hydroxyoctanoyl-CoA <=> trans-Oct-2-enoyl-CoA + H2O (R04746, EC 4.2.1.17). Catalysed by enoyl-CoA hydratase: GCM10017668_49640; 3-hydroxyacyl-CoA dehydrogenase / enoyl-CoA hydratase / 3-hydroxybutyryl-CoA epimerase: GCM10017668_60880.
Step 19: (S)-3-Hydroxyoctanoyl-CoA <=> 3-Oxooctanoyl-CoA. (S)-3-Hydroxyoctanoyl-CoA + NAD+ <=> 3-Oxooctanoyl-CoA + NADH + H+ (R04745, EC 1.1.1.35). Catalysed by 3-hydroxyacyl-CoA dehydrogenase / enoyl-CoA hydratase / 3-hydroxybutyryl-CoA epimerase: GCM10017668_60880.
Step 20: 3-Oxooctanoyl-CoA <=> Hexanoyl-CoA + Acetyl-CoA. Hexanoyl-CoA + Acetyl-CoA <=> CoA + 3-Oxooctanoyl-CoA (R04747, EC 2.3.1.16). Catalysed by acetyl-CoA acyltransferase: atoB, fadA5, GCM10017668_09040, GCM10017668_55160.
Step 21: Hexanoyl-CoA <=> trans-Hex-2-enoyl-CoA. Hexanoyl-CoA + FAD <=> trans-Hex-2-enoyl-CoA + FADH2 (R04751, EC 1.3.8.7, 1.3.8.8). Catalysed by acyl-CoA dehydrogenase: GCM10017668_12700, acd; long-chain-acyl-CoA dehydrogenase: GCM10017668_24950.
Step 22: trans-Hex-2-enoyl-CoA <=> (S)-Hydroxyhexanoyl-CoA. (S)-Hydroxyhexanoyl-CoA <=> trans-Hex-2-enoyl-CoA + H2O (R04749, EC 4.2.1.17). Catalysed by enoyl-CoA hydratase: GCM10017668_49640; 3-hydroxyacyl-CoA dehydrogenase / enoyl-CoA hydratase / 3-hydroxybutyryl-CoA epimerase: GCM10017668_60880.
Step 23: (S)-Hydroxyhexanoyl-CoA <=> 3-Oxohexanoyl-CoA. (S)-Hydroxyhexanoyl-CoA + NAD+ <=> 3-Oxohexanoyl-CoA + NADH + H+ (R04748, EC 1.1.1.35). Catalysed by 3-hydroxyacyl-CoA dehydrogenase / enoyl-CoA hydratase / 3-hydroxybutyryl-CoA epimerase: GCM10017668_60880.
Step 24: 3-Oxohexanoyl-CoA <=> Butanoyl-CoA + Acetyl-CoA. Acetyl-CoA + Butanoyl-CoA <=> CoA + 3-Oxohexanoyl-CoA (R01177, EC 2.3.1.16, 2.3.1.9). Catalysed by acetyl-CoA C-acetyltransferase: atoB, fadA5, GCM10017668_27920, GCM10017668_49110, GCM10017668_60870, atoB (GCM10017668_65600); acetyl-CoA acyltransferase: atoB, fadA5, GCM10017668_09040, GCM10017668_55160.
Step 25: Butanoyl-CoA <=> Crotonoyl-CoA. Butanoyl-CoA + FAD <=> FADH2 + Crotonoyl-CoA (R01175, EC 1.3.8.7). Catalysed by acyl-CoA dehydrogenase: GCM10017668_12700, acd.
Step 26: Crotonoyl-CoA <=> (S)-3-Hydroxybutanoyl-CoA. (S)-3-Hydroxybutanoyl-CoA <=> Crotonoyl-CoA + H2O (R03026, EC 4.2.1.17). Catalysed by enoyl-CoA hydratase: GCM10017668_49640; 3-hydroxyacyl-CoA dehydrogenase / enoyl-CoA hydratase / 3-hydroxybutyryl-CoA epimerase: GCM10017668_60880.
Step 27: (S)-3-Hydroxybutanoyl-CoA <=> Acetoacetyl-CoA. (S)-3-Hydroxybutanoyl-CoA + NAD+ <=> Acetoacetyl-CoA + NADH + H+ (R01975, EC 1.1.1.35). Catalysed by 3-hydroxyacyl-CoA dehydrogenase / enoyl-CoA hydratase / 3-hydroxybutyryl-CoA epimerase: GCM10017668_60880.
Step 28: Acetoacetyl-CoA <=> Acetyl-CoA. 2 Acetyl-CoA <=> CoA + Acetoacetyl-CoA (R00238, EC 2.3.1.16, 2.3.1.9). Catalysed by acetyl-CoA C-acetyltransferase: atoB, fadA5, GCM10017668_27920, GCM10017668_49110, GCM10017668_60870; acetyl-CoA acyltransferase: atoB, fadA5, GCM10017668_09040, GCM10017668_55160.

[Citrate cycle (TCA cycle, Krebs cycle) (module M00009, complete in this genome)]
Step 1: Acetyl-CoA + Oxaloacetate <=> Citrate. Citrate + CoA <=> Acetyl-CoA + H2O + Oxaloacetate (R00351, EC 2.3.3.1). Catalysed by citrate synthase: GCM10017668_24500, GCM10017668_30500, GCM10017668_53410, GCM10017668_53420.
Step 2: Citrate <=> Isocitrate. Citrate <=> cis-Aconitate + H2O (R01325, EC 4.2.1.3). Catalysed by aconitate hydratase A / 2-methylisocitrate dehydratase: GCM10017668_54960. Then: Isocitrate <=> cis-Aconitate + H2O (R01900, EC 4.2.1.3). Catalysed by aconitate hydratase A / 2-methylisocitrate dehydratase: GCM10017668_54960. Alternatively: Citrate <=> Isocitrate (R01324, EC 4.2.1.3). Catalysed by aconitate hydratase A / 2-methylisocitrate dehydratase: GCM10017668_54960.
Step 3: Isocitrate <=> 2-Oxoglutarate. Isocitrate + NADP+ <=> Oxalosuccinate + NADPH + H+ (R01899, EC 1.1.1.42). Catalysed by isocitrate dehydrogenase: GCM10017668_62120. Then: Oxalosuccinate <=> 2-Oxoglutarate + CO2 (R00268, EC 1.1.1.42). Catalysed by isocitrate dehydrogenase: GCM10017668_62120. Alternatively: Isocitrate + NADP+ <=> 2-Oxoglutarate + CO2 + NADPH + H+ (R00267, EC 1.1.1.42). Catalysed by isocitrate dehydrogenase: GCM10017668_62120.
Step 4: 2-Oxoglutarate + Enzyme N6-(lipoyl)lysine => [Dihydrolipoyllysine-residue succinyltransferase] S-succinyldihydrolipoyllysine. 2-Oxoglutarate + Thiamin diphosphate <=> 3-Carboxy-1-hydroxypropyl-ThPP + CO2 (R00621, EC 1.2.4.2). Catalysed by multifunctional 2-oxoglutarate metabolism enzyme: kgd (GCM10017668_48040). Then: 3-Carboxy-1-hydroxypropyl-ThPP + Enzyme N6-(lipoyl)lysine <=> [Dihydrolipoyllysine-residue succinyltransferase] S-succinyldihydrolipoyllysine + Thiamin diphosphate (R03316, EC 1.2.4.2). Catalysed by multifunctional 2-oxoglutarate metabolism enzyme: kgd. Alternatively: 2-Oxoglutarate + Enzyme N6-(lipoyl)lysine <=> [Dihydrolipoyllysine-residue succinyltransferase] S-succinyldihydrolipoyllysine + CO2 (R01700, EC 1.2.4.2). Catalysed by multifunctional 2-oxoglutarate metabolism enzyme: kgd.
Step 5: [Dihydrolipoyllysine-residue succinyltransferase] S-succinyldihydrolipoyllysine => Succinyl-CoA + Enzyme N6-(dihydrolipoyl)lysine. Succinyl-CoA + Enzyme N6-(dihydrolipoyl)lysine <=> CoA + [Dihydrolipoyllysine-residue succinyltransferase] S-succinyldihydrolipoyllysine (R02570, EC 2.3.1.61). Catalysed by multifunctional 2-oxoglutarate metabolism enzyme: kgd.
Step 6: Enzyme N6-(dihydrolipoyl)lysine <=> Enzyme N6-(lipoyl)lysine. Enzyme N6-(dihydrolipoyl)lysine + NAD+ <=> Enzyme N6-(lipoyl)lysine + NADH + H+ (R07618, EC 1.8.1.4). Catalysed by dihydrolipoyl dehydrogenase: GCM10017668_18330.
- Alternative to steps 4-5: 2-Oxoglutarate <=> Succinyl-CoA. 2 Reduced ferredoxin + Succinyl-CoA + CO2 + 2 H+ <=> 2 Oxidized ferredoxin + 2-Oxoglutarate + CoA (R01197, EC 1.2.7.11, 1.2.7.3). Catalysed by 2-oxoglutarate/2-oxoacid ferredoxin oxidoreductase subunit alpha: GCM10017668_41900; 2-oxoglutarate/2-oxoacid ferredoxin oxidoreductase subunit beta: GCM10017668_41890.
Step 7: Succinyl-CoA <=> Succinate. ATP + Succinate + CoA <=> ADP + Orthophosphate + Succinyl-CoA (R00405, EC 6.2.1.5). Catalysed by succinyl-CoA synthetase alpha subunit: GCM10017668_43610, GCM10017668_59370; succinyl-CoA synthetase beta subunit: sucC1 (GCM10017668_43600), sucC2 (GCM10017668_59360).
Step 8: Succinate <=> Fumarate. Quinone + Succinate <=> Hydroquinone + Fumarate (R02164, EC 1.3.5.1). Catalysed by succinate dehydrogenase flavoprotein subunit: GCM10017668_44050, sdhA (GCM10017668_46370), sdhA (GCM10017668_63090); succinate dehydrogenase iron-sulfur subunit: GCM10017668_44040, GCM10017668_46360, GCM10017668_63100; succinate dehydrogenase cytochrome b subunit: GCM10017668_44070, GCM10017668_63080; succinate dehydrogenase membrane anchor subunit: GCM10017668_44060.
Step 9: Fumarate <=> (S)-Malate. (S)-Malate <=> Fumarate + H2O (R01082, EC 4.2.1.2). Catalysed by fumarate hydratase, class I: GCM10017668_45960; fumarate hydratase, class II: fumC (GCM10017668_45950).
Step 10: (S)-Malate <=> Oxaloacetate. (S)-Malate + NAD+ <=> Oxaloacetate + NADH + H+ (R00342, EC 1.1.1.37). Catalysed by malate dehydrogenase: mdh (GCM10017668_43720).

[Pentose phosphate pathway (Pentose phosphate cycle) (module M00004, complete in this genome)]
Step 1: beta-D-Glucose 6-phosphate <=> D-Glucono-1,5-lactone 6-phosphate. beta-D-Glucose 6-phosphate + NADP+ <=> D-Glucono-1,5-lactone 6-phosphate + NADPH + H+ (R02736, EC 1.1.1.363, 1.1.1.49). Catalysed by glucose-6-phosphate 1-dehydrogenase: zwf (GCM10017668_15380), zwf (GCM10017668_59940). Alternatively: beta-D-Glucose 6-phosphate + NAD+ <=> D-Glucono-1,5-lactone 6-phosphate + NADH + H+ (R10907, EC 1.1.1.363). Catalysed by glucose-6-phosphate 1-dehydrogenase: zwf.
Step 2: D-Glucono-1,5-lactone 6-phosphate <=> 6-Phospho-D-gluconate. D-Glucono-1,5-lactone 6-phosphate + H2O <=> 6-Phospho-D-gluconate (R02035, EC 3.1.1.31). Catalysed by 6-phosphogluconolactonase: pgl (GCM10017668_15400); 6-phosphogluconolactonase: GCM10017668_04930.
Step 3: 6-Phospho-D-gluconate <=> D-Ribulose 5-phosphate. 6-Phospho-D-gluconate + NADP+ <=> D-Ribulose 5-phosphate + CO2 + NADPH + H+ (R01528, EC 1.1.1.44). Catalysed by 6-phosphogluconate dehydrogenase: GCM10017668_35030, GCM10017668_59910, GCM10017668_62680. Alternatively: 6-Phospho-D-gluconate + NAD+ <=> D-Ribulose 5-phosphate + CO2 + NADH + H+ (R10221, EC 1.1.1.343). Catalysed by 6-phosphogluconate dehydrogenase: GCM10017668_35030, GCM10017668_59910, GCM10017668_62680.
Step 4: D-Ribulose 5-phosphate <=> D-Xylulose 5-phosphate (R01529, EC 5.1.3.1). Catalysed by ribulose-phosphate 3-epimerase: rpe (GCM10017668_10380).
Step 5: From the product of step 3: D-Ribulose 5-phosphate <=> D-Ribose 5-phosphate. D-Ribose 5-phosphate <=> D-Ribulose 5-phosphate (R01056, EC 5.3.1.6). Catalysed by ribose 5-phosphate isomerase B: GCM10017668_05800, GCM10017668_08220, GCM10017668_22800.
Step 6: D-Ribose 5-phosphate + D-Xylulose 5-phosphate <=> Sedoheptulose 7-phosphate + D-Glyceraldehyde 3-phosphate. Sedoheptulose 7-phosphate + D-Glyceraldehyde 3-phosphate <=> D-Ribose 5-phosphate + D-Xylulose 5-phosphate (R01641, EC 2.2.1.1). Catalysed by transketolase: GCM10017668_15360, GCM10017668_58570.
Step 7: Sedoheptulose 7-phosphate + D-Glyceraldehyde 3-phosphate <=> D-Erythrose 4-phosphate + D-Fructose 6-phosphate (R08575, EC 2.2.1.2). Catalysed by transaldolase: tal2 (GCM10017668_15370), tal1 (GCM10017668_59950).
Step 8: D-Erythrose 4-phosphate + D-Xylulose 5-phosphate <=> D-Fructose 6-phosphate + D-Glyceraldehyde 3-phosphate. D-Fructose 6-phosphate + D-Glyceraldehyde 3-phosphate <=> D-Erythrose 4-phosphate + D-Xylulose 5-phosphate (R01067, EC 2.2.1.1). Catalysed by transketolase: GCM10017668_15360, GCM10017668_58570.
Step 9: D-Fructose 6-phosphate <=> alpha-D-Glucose 6-phosphate. alpha-D-Glucose 6-phosphate <=> D-Fructose 6-phosphate (R13199, EC 5.3.1.9). Catalysed by glucose-6-phosphate isomerase: pgi2 (GCM10017668_15500), pgi1 (GCM10017668_59920).
Step 10: alpha-D-Glucose 6-phosphate <=> beta-D-Glucose 6-phosphate (R02739, EC 5.3.1.9). Catalysed by glucose-6-phosphate isomerase: pgi2, pgi1.

[Valine/isoleucine biosynthesis, pyruvate => valine / 2-oxobutanoate => isoleucine (module M00019, complete in this genome)]
Step 1: Pyruvate <=> (S)-2-Acetolactate. (S)-2-Acetolactate + CO2 <=> 2 Pyruvate (R00226, EC 2.2.1.6). Catalysed by acetolactate synthase I/II/III large subunit: GCM10017668_24890, GCM10017668_50180; acetolactate synthase I/III small subunit: ilvH (GCM10017668_50190).
Step 2: (S)-2-Acetolactate <=> 3-Hydroxy-3-methyl-2-oxobutanoic acid (R05071, EC 1.1.1.86). Catalysed by ketol-acid reductoisomerase: ilvC1 (GCM10017668_50200).
Step 3: 3-Hydroxy-3-methyl-2-oxobutanoic acid => (R)-2,3-Dihydroxy-3-methylbutanoate. (R)-2,3-Dihydroxy-3-methylbutanoate + NADP+ <=> 3-Hydroxy-3-methyl-2-oxobutanoic acid + NADPH + H+ (R04440, EC 1.1.1.86). Catalysed by ketol-acid reductoisomerase: ilvC1.
- Alternative to steps 2-3: (S)-2-Acetolactate => (R)-2,3-Dihydroxy-3-methylbutanoate. (R)-2,3-Dihydroxy-3-methylbutanoate + NADP+ <=> (S)-2-Acetolactate + NADPH + H+ (R04439, EC 1.1.1.86). Catalysed by ketol-acid reductoisomerase: ilvC1.
Step 4: (R)-2,3-Dihydroxy-3-methylbutanoate <=> 3-Methyl-2-oxobutanoic acid. (R)-2,3-Dihydroxy-3-methylbutanoate <=> 3-Methyl-2-oxobutanoic acid + H2O (R04441, EC 4.2.1.9). Catalysed by dihydroxy-acid dehydratase: ilvD (GCM10017668_39600).
Step 5: 3-Methyl-2-oxobutanoic acid <=> L-Valine. L-Valine + 2-Oxoglutarate <=> 3-Methyl-2-oxobutanoic acid + L-Glutamate (R01214, EC 2.6.1.42). Catalysed by branched-chain amino acid aminotransferase: ilvE (GCM10017668_03370), GCM10017668_11210, ilvE (GCM10017668_50290).
Step 6: New starting compound: 2-Oxobutanoate <=> (S)-2-Aceto-2-hydroxybutanoate. Pyruvate + 2-Oxobutanoate <=> (S)-2-Aceto-2-hydroxybutanoate + CO2 (R08648, EC 2.2.1.6). Catalysed by acetolactate synthase I/II/III large subunit: GCM10017668_24890, GCM10017668_50180; acetolactate synthase I/III small subunit: ilvH.
Step 7: (S)-2-Aceto-2-hydroxybutanoate <=> (R)-3-Hydroxy-3-methyl-2-oxopentanoate (R05069, EC 1.1.1.86). Catalysed by ketol-acid reductoisomerase: ilvC1.
Step 8: (R)-3-Hydroxy-3-methyl-2-oxopentanoate => (R)-2,3-Dihydroxy-3-methylpentanoate. (R)-2,3-Dihydroxy-3-methylpentanoate + NADP+ <=> (R)-3-Hydroxy-3-methyl-2-oxopentanoate + NADPH + H+ (R05068, EC 1.1.1.86). Catalysed by ketol-acid reductoisomerase: ilvC1.
Step 9: (R)-2,3-Dihydroxy-3-methylpentanoate <=> (S)-3-Methyl-2-oxopentanoic acid. (R)-2,3-Dihydroxy-3-methylpentanoate <=> (S)-3-Methyl-2-oxopentanoic acid + H2O (R05070, EC 4.2.1.9). Catalysed by dihydroxy-acid dehydratase: ilvD.
Step 10: (S)-3-Methyl-2-oxopentanoic acid <=> L-Isoleucine. L-Isoleucine + 2-Oxoglutarate <=> (S)-3-Methyl-2-oxopentanoic acid + L-Glutamate (R02199, EC 2.6.1.42). Catalysed by branched-chain amino acid aminotransferase: ilvE, GCM10017668_11210.

[De novo purine biosynthesis, PRPP + glutamine => IMP (module M00048, complete in this genome)]
Step 1: 5-Phospho-alpha-D-ribose 1-diphosphate + L-Glutamine <=> 5-Phosphoribosylamine. 5-Phosphoribosylamine + Diphosphate + L-Glutamate <=> L-Glutamine + 5-Phospho-alpha-D-ribose 1-diphosphate + H2O (R01072, EC 2.4.2.14). Catalysed by amidophosphoribosyltransferase: purF (GCM10017668_33100).
Step 2: 5-Phosphoribosylamine <=> 5'-Phosphoribosylglycinamide. ATP + 5-Phosphoribosylamine + Glycine <=> ADP + Orthophosphate + 5'-Phosphoribosylglycinamide (R04144, EC 6.3.4.13). Catalysed by phosphoribosylamine---glycine ligase: purD (GCM10017668_33260).
Step 3: 5'-Phosphoribosylglycinamide <=> 5'-Phosphoribosyl-N-formylglycinamide. 10-Formyltetrahydrofolate + 5'-Phosphoribosylglycinamide <=> Tetrahydrofolate + 5'-Phosphoribosyl-N-formylglycinamide (R04325, EC 2.1.2.2). Catalysed by phosphoribosylglycinamide formyltransferase 1: purN (GCM10017668_43650).
Step 4: 5'-Phosphoribosyl-N-formylglycinamide <=> 2-(Formamido)-N1-(5'-phosphoribosyl)acetamidine. ATP + 5'-Phosphoribosyl-N-formylglycinamide + L-Glutamine + H2O <=> ADP + Orthophosphate + 2-(Formamido)-N1-(5'-phosphoribosyl)acetamidine + L-Glutamate (R04463, EC 6.3.5.3). Catalysed by phosphoribosylformylglycinamidine synthase subunit PurS: purS (GCM10017668_33150); phosphoribosylformylglycinamidine synthase subunit PurQ / glutaminase: purQ (GCM10017668_33140); phosphoribosylformylglycinamidine synthase subunit PurL: purL (GCM10017668_33130).
Step 5: 2-(Formamido)-N1-(5'-phosphoribosyl)acetamidine <=> Aminoimidazole ribotide. ATP + 2-(Formamido)-N1-(5'-phosphoribosyl)acetamidine <=> ADP + Orthophosphate + Aminoimidazole ribotide (R04208, EC 6.3.3.1). Catalysed by phosphoribosylformylglycinamidine cyclo-ligase: purM (GCM10017668_33090).
Step 6: Aminoimidazole ribotide <=> 5-Carboxyamino-1-(5-phospho-D-ribosyl)imidazole. ATP + Aminoimidazole ribotide + HCO3- <=> ADP + Orthophosphate + 5-Carboxyamino-1-(5-phospho-D-ribosyl)imidazole (R07404, EC 6.3.4.18). Catalysed by 5-(carboxyamino)imidazole ribonucleotide synthase: purK (GCM10017668_27690).
Step 7: 5-Carboxyamino-1-(5-phospho-D-ribosyl)imidazole <=> 1-(5-Phospho-D-ribosyl)-5-amino-4-imidazolecarboxylate (R07405, EC 5.4.99.18). Catalysed by 5-(carboxyamino)imidazole ribonucleotide mutase: purE (GCM10017668_27680).
Step 8: 1-(5-Phospho-D-ribosyl)-5-amino-4-imidazolecarboxylate <=> 1-(5'-Phosphoribosyl)-5-amino-4-(N-succinocarboxamide)-imidazole. ATP + 1-(5-Phospho-D-ribosyl)-5-amino-4-imidazolecarboxylate + L-Aspartate <=> ADP + Orthophosphate + 1-(5'-Phosphoribosyl)-5-amino-4-(N-succinocarboxamide)-imidazole (R04591, EC 6.3.2.6). Catalysed by phosphoribosylaminoimidazole-succinocarboxamide synthase: purC (GCM10017668_33220).
Step 9: 1-(5'-Phosphoribosyl)-5-amino-4-(N-succinocarboxamide)-imidazole <=> 1-(5'-Phosphoribosyl)-5-amino-4-imidazolecarboxamide. 1-(5'-Phosphoribosyl)-5-amino-4-(N-succinocarboxamide)-imidazole <=> Fumarate + 1-(5'-Phosphoribosyl)-5-amino-4-imidazolecarboxamide (R04559, EC 4.3.2.2). Catalysed by adenylosuccinate lyase: GCM10017668_08560.
Step 10: 1-(5'-Phosphoribosyl)-5-amino-4-imidazolecarboxamide <=> 1-(5'-Phosphoribosyl)-5-formamido-4-imidazolecarboxamide. 10-Formyltetrahydrofolate + 1-(5'-Phosphoribosyl)-5-amino-4-imidazolecarboxamide <=> Tetrahydrofolate + 1-(5'-Phosphoribosyl)-5-formamido-4-imidazolecarboxamide (R04560, EC 2.1.2.3). Catalysed by phosphoribosylaminoimidazolecarboxamide formyltransferase / IMP cyclohydrolase: purH (GCM10017668_43660).
Step 11: 1-(5'-Phosphoribosyl)-5-formamido-4-imidazolecarboxamide <=> IMP. IMP + H2O <=> 1-(5'-Phosphoribosyl)-5-formamido-4-imidazolecarboxamide (R01127, EC 3.5.4.10). Catalysed by phosphoribosylaminoimidazolecarboxamide formyltransferase / IMP cyclohydrolase: purH.

[Glycolysis (Embden-Meyerhof pathway), glucose => pyruvate (module M00001, complete in this genome)]
Step 1: alpha-D-Glucose <=> alpha-D-Glucose 6-phosphate. ATP + alpha-D-Glucose <=> ADP + alpha-D-Glucose 6-phosphate (R01786, EC 2.7.1.2). Catalysed by glucokinase: GCM10017668_06510, glkA (GCM10017668_17740), GCM10017668_31250, GCM10017668_57710. Alternatively: Polyphosphate + alpha-D-Glucose <=> Polyphosphate + alpha-D-Glucose 6-phosphate (R02189, EC 2.7.1.63). Catalysed by polyphosphate glucokinase: GCM10017668_46050.
Step 2: alpha-D-Glucose 6-phosphate <=> D-Fructose 6-phosphate. Reaction R13199 (pgi2, pgi1), as in step 9 of module M00004.
Step 3: D-Fructose 6-phosphate <=> D-Fructose 1,6-bisphosphate. ATP + D-Fructose 6-phosphate <=> ADP + D-Fructose 1,6-bisphosphate (R00756, EC 2.7.1.11). Catalysed by ATP-dependent phosphofructokinase / diphosphate-dependent phosphofructokinase: pfkA1 (GCM10017668_02600), pfkA3 (GCM10017668_08100), pfkA1 (GCM10017668_17670), pfkA2 (GCM10017668_49330).
Step 4: D-Fructose 1,6-bisphosphate <=> Glycerone phosphate + D-Glyceraldehyde 3-phosphate (R01068, EC 4.1.2.13). Catalysed by fructose-bisphosphate aldolase, class II: fba (GCM10017668_37480), GCM10017668_63730.
Step 5: Glycerone phosphate <=> D-Glyceraldehyde 3-phosphate. D-Glyceraldehyde 3-phosphate <=> Glycerone phosphate (R01015, EC 5.3.1.1). Catalysed by triosephosphate isomerase (TIM): tpiA (GCM10017668_15540).
Step 6: D-Glyceraldehyde 3-phosphate <=> 3-Phospho-D-glyceroyl phosphate. D-Glyceraldehyde 3-phosphate + Orthophosphate + NAD+ <=> 3-Phospho-D-glyceroyl phosphate + NADH + H+ (R01061, EC 1.2.1.12). Catalysed by glyceraldehyde 3-phosphate dehydrogenase (phosphorylating): GCM10017668_02910, gap (GCM10017668_15560), GCM10017668_68360.
Step 7: 3-Phospho-D-glyceroyl phosphate <=> 3-Phospho-D-glycerate. ATP + 3-Phospho-D-glycerate <=> ADP + 3-Phospho-D-glyceroyl phosphate (R01512, EC 2.7.2.3). Catalysed by phosphoglycerate kinase: pgk (GCM10017668_15550).
Step 8: 3-Phospho-D-glycerate <=> 2-Phospho-D-glycerate. 2-Phospho-D-glycerate <=> 3-Phospho-D-glycerate (R01518, EC 5.4.2.11). Catalysed by 2,3-bisphosphoglycerate-dependent phosphoglycerate mutase: gpmA (GCM10017668_31810).
Step 9: 2-Phospho-D-glycerate <=> Phosphoenolpyruvate. 2-Phospho-D-glycerate <=> Phosphoenolpyruvate + H2O (R00658, EC 4.2.1.11). Catalysed by enolase 1/2/3: eno1 (GCM10017668_28050).
Step 10: Phosphoenolpyruvate <=> Pyruvate. ATP + Pyruvate <=> ADP + Phosphoenolpyruvate (R00200, EC 2.7.1.40). Catalysed by pyruvate kinase: GCM10017668_16440, GCM10017668_49300.

[Histidine biosynthesis, PRPP => histidine (module M00026, complete in this genome)]
Step 1: 5-Phospho-alpha-D-ribose 1-diphosphate <=> 1-(5-Phospho-D-ribosyl)-ATP. 1-(5-Phospho-D-ribosyl)-ATP + Diphosphate <=> ATP + 5-Phospho-alpha-D-ribose 1-diphosphate (R01071, EC 2.4.2.17). Catalysed by ATP phosphoribosyltransferase: hisG (GCM10017668_10180).
Step 2: 1-(5-Phospho-D-ribosyl)-ATP <=> Phosphoribosyl-AMP. 1-(5-Phospho-D-ribosyl)-ATP + H2O <=> Phosphoribosyl-AMP + Diphosphate (R04035, EC 3.6.1.31). Catalysed by phosphoribosyl-ATP pyrophosphohydrolase: hisE (GCM10017668_10190).
Step 3: Phosphoribosyl-AMP <=> 5-(5-Phospho-D-ribosylaminoformimino)-1-(5-phosphoribosyl)-imidazole-4-carboxamide. Phosphoribosyl-AMP + H2O <=> 5-(5-Phospho-D-ribosylaminoformimino)-1-(5-phosphoribosyl)-imidazole-4-carboxamide (R04037, EC 3.5.4.19). Catalysed by phosphoribosyl-AMP cyclohydrolase: hisI (GCM10017668_16910).
Step 4: 5-(5-Phospho-D-ribosylaminoformimino)-1-(5-phosphoribosyl)-imidazole-4-carboxamide <=> N-(5'-Phospho-D-1'-ribulosylformimino)-5-amino-1-(5''-phospho-D-ribosyl)-4-imidazolecarboxamide (R04640, EC 5.3.1.16). Catalysed by phosphoribosyl isomerase A: priA (GCM10017668_16950).
Step 5: N-(5'-Phospho-D-1'-ribulosylformimino)-5-amino-1-(5''-phospho-D-ribosyl)-4-imidazolecarboxamide <=> D-erythro-1-(Imidazol-4-yl)glycerol 3-phosphate. N-(5'-Phospho-D-1'-ribulosylformimino)-5-amino-1-(5''-phospho-D-ribosyl)-4-imidazolecarboxamide + L-Glutamine <=> D-erythro-1-(Imidazol-4-yl)glycerol 3-phosphate + 1-(5'-Phosphoribosyl)-5-amino-4-imidazolecarboxamide + L-Glutamate (R04558, EC 4.3.2.10). Catalysed by imidazole glycerol-phosphate synthase subunit HisF: hisF (GCM10017668_16930); imidazole glycerol-phosphate synthase subunit HisH: hisH (GCM10017668_16960).
Step 6: D-erythro-1-(Imidazol-4-yl)glycerol 3-phosphate <=> 3-(Imidazol-4-yl)-2-oxopropyl phosphate. D-erythro-1-(Imidazol-4-yl)glycerol 3-phosphate <=> 3-(Imidazol-4-yl)-2-oxopropyl phosphate + H2O (R03457, EC 4.2.1.19). Catalysed by imidazoleglycerol-phosphate dehydratase: hisB (GCM10017668_16980).
Step 7: 3-(Imidazol-4-yl)-2-oxopropyl phosphate <=> L-Histidinol phosphate. L-Histidinol phosphate + 2-Oxoglutarate <=> 3-(Imidazol-4-yl)-2-oxopropyl phosphate + L-Glutamate (R03243, EC 2.6.1.9). Catalysed by histidinol-phosphate aminotransferase: GCM10017668_14560, hisC (GCM10017668_16990), pat (GCM10017668_34470).
Step 8: L-Histidinol phosphate <=> L-Histidinol. L-Histidinol phosphate + H2O <=> L-Histidinol + Orthophosphate (R03013, EC 3.1.3.15). Catalysed by histidinol-phosphatase: hisN (GCM10017668_47340).
Step 9: L-Histidinol <=> L-Histidinal. L-Histidinol + NAD+ <=> L-Histidinal + NADH + H+ (R03012, EC 1.1.1.23). Catalysed by histidinol dehydrogenase: hisD (GCM10017668_17000).
Step 10: L-Histidinal <=> L-Histidine. L-Histidinal + H2O + NAD+ <=> L-Histidine + NADH + H+ (R01163, EC 1.1.1.23). Catalysed by histidinol dehydrogenase: hisD.

[Lysine biosynthesis, succinyl-DAP pathway, aspartate => lysine (module M00016, complete in this genome)]
Step 1: L-Aspartate <=> 4-Phospho-L-aspartate. ATP + L-Aspartate <=> ADP + 4-Phospho-L-aspartate (R00480, EC 2.7.2.4). Catalysed by aspartate kinase: GCM10017668_37780.
Step 2: 4-Phospho-L-aspartate <=> L-Aspartate 4-semialdehyde. L-Aspartate 4-semialdehyde + Orthophosphate + NADP+ <=> 4-Phospho-L-aspartate + NADPH + H+ (R02291, EC 1.2.1.11). Catalysed by aspartate-semialdehyde dehydrogenase: asd (GCM10017668_23240), asd (GCM10017668_37790).
Step 3: L-Aspartate 4-semialdehyde <=> (2S,4S)-4-Hydroxy-2,3,4,5-tetrahydrodipicolinate. L-Aspartate 4-semialdehyde + Pyruvate <=> (2S,4S)-4-Hydroxy-2,3,4,5-tetrahydrodipicolinate + H2O (R10147, EC 4.3.3.7). Catalysed by 4-hydroxy-tetrahydrodipicolinate synthase: dapA (GCM10017668_01410), GCM10017668_14850, GCM10017668_21770, dapA2 (GCM10017668_52230).
Step 4: (2S,4S)-4-Hydroxy-2,3,4,5-tetrahydrodipicolinate <=> 2,3,4,5-Tetrahydrodipicolinate. 2,3,4,5-Tetrahydrodipicolinate + NAD+ + H2O <=> (2S,4S)-4-Hydroxy-2,3,4,5-tetrahydrodipicolinate + NADH + H+ (R04198, EC 1.17.1.8). Catalysed by 4-hydroxy-tetrahydrodipicolinate reductase: dapB (GCM10017668_52170). Alternatively: 2,3,4,5-Tetrahydrodipicolinate + NADP+ + H2O <=> (2S,4S)-4-Hydroxy-2,3,4,5-tetrahydrodipicolinate + NADPH + H+ (R04199, EC 1.17.1.8). Catalysed by 4-hydroxy-tetrahydrodipicolinate reductase: dapB.
Step 5: 2,3,4,5-Tetrahydrodipicolinate <=> N-Succinyl-2-L-amino-6-oxoheptanedioate. Succinyl-CoA + 2,3,4,5-Tetrahydrodipicolinate + H2O <=> CoA + N-Succinyl-2-L-amino-6-oxoheptanedioate (R04365, EC 2.3.1.117). Catalysed by 2,3,4,5-tetrahydropyridine-2,6-dicarboxylate N-succinyltransferase: dapD (GCM10017668_15160).
Step 6: N-Succinyl-2-L-amino-6-oxoheptanedioate <=> N-Succinyl-LL-2,6-diaminoheptanedioate. N-Succinyl-LL-2,6-diaminoheptanedioate + 2-Oxoglutarate <=> N-Succinyl-2-L-amino-6-oxoheptanedioate + L-Glutamate (R04475, EC 2.6.1.17). Catalysed by acetylornithine/N-succinyldiaminopimelate aminotransferase: argD (GCM10017668_11540); N-succinyldiaminopimelate aminotransferase: GCM10017668_37400.
Step 7: N-Succinyl-LL-2,6-diaminoheptanedioate <=> LL-2,6-Diaminoheptanedioate. N-Succinyl-LL-2,6-diaminoheptanedioate + H2O <=> Succinate + LL-2,6-Diaminoheptanedioate (R02734, EC 3.5.1.18). Catalysed by succinyl-diaminopimelate desuccinylase: GCM10017668_46590.
Step 8: LL-2,6-Diaminoheptanedioate <=> meso-2,6-Diaminoheptanedioate (R02735, EC 5.1.1.7). Catalysed by diaminopimelate epimerase: dapF (GCM10017668_52710).
Step 9: meso-2,6-Diaminoheptanedioate <=> L-Lysine. meso-2,6-Diaminoheptanedioate <=> L-Lysine + CO2 (R00451, EC 4.1.1.20). Catalysed by diaminopimelate decarboxylase: GCM10017668_11070, GCM10017668_27840, lysA (GCM10017668_48680), GCM10017668_54700.

[Cobalamin biosynthesis, cobyrinate a,c-diamide => cobalamin (module M00122, complete in this genome)]
Step 1: Cob(II)yrinate a,c diamide <=> Adenosyl cobyrinate a,c diamide. 2 ATP + 2 Cob(II)yrinate a,c diamide + [Reduced NADPH---hemoprotein reductase] <=> 2 Triphosphate + 2 Adenosyl cobyrinate a,c diamide + [Oxidized NADPH---hemoprotein reductase] (R12184, EC 2.5.1.17). Catalysed by cob(I)alamin adenosyltransferase: GCM10017668_48960; cob(I)alamin adenosyltransferase: GCM10017668_14480.
Step 2: Adenosyl cobyrinate a,c diamide <=> Adenosyl cobyrinate hexaamide. Adenosyl cobyrinate a,c diamide + 4 L-Glutamine + 4 ATP + 4 H2O <=> Adenosyl cobyrinate hexaamide + 4 L-Glutamate + 4 Orthophosphate + 4 ADP (R05225, EC 6.3.5.10). Catalysed by adenosylcobyric acid synthase: cobQ (GCM10017668_14450).
Step 3: Adenosyl cobyrinate hexaamide <=> Adenosyl cobinamide. ATP + Adenosyl cobyrinate hexaamide + (R)-1-Aminopropan-2-ol <=> ADP + Orthophosphate + Adenosyl cobinamide (R07302, EC 6.3.1.10). Catalysed by adenosylcobinamide-phosphate synthase: cobD (GCM10017668_14440).
Step 4: Adenosyl cobinamide <=> Adenosyl cobinamide phosphate. Adenosyl cobinamide + ATP <=> Adenosyl cobinamide phosphate + ADP (R05221, EC 2.7.1.156). Catalysed by adenosylcobinamide kinase / adenosylcobinamide-phosphate guanylyltransferase: GCM10017668_18240. Alternatively: Adenosyl cobinamide + GTP <=> Adenosyl cobinamide phosphate + GDP (R06558, EC 2.7.1.156). Catalysed by adenosylcobinamide kinase / adenosylcobinamide-phosphate guanylyltransferase: GCM10017668_18240.
